One subsystem of Mada106 (Talon-Jost/SynCom), a genome-scale metabolic model of an organism or community that the file does not name: 5 reactions and 5 genes.

reaction | equation | compartment | EC | gene rule | PMID
L-Serine hydro-lyase (adding homocysteine) | L-Serine + Homocysteine <-> H2O + Cystathionine | cytosol | 4.2.1.22, 4.2.1.21 | gnl_DSMZ_unitig_0_quiver_consensus_2511238_2509865 | -
L-Serine hydro-lyase (adding homocysteine) | L-Serine + Selenohomocysteine <-> H2O + Selenocystathionine | cytosol | 4.2.1.22, 4.2.1.21 | gnl_DSMZ_unitig_0_quiver_consensus_2511238_2509865 | -
L-serine hydro-lyase (adding homocysteine; L-cystathionine-forming) | L-Serine + Homocysteine <-> H2O + (2R)-2-azaniumyl-4-{[(2R)-2-azaniumyl-2-carboxylatoethyl]sulfanyl}butanoate | cytosol | 4.2.1.22, 4.2.1.21 | gnl_DSMZ_unitig_0_quiver_consensus_2511238_2509865 | -
L-cysteine hydrogen-sulfide-lyase (adding sulfite; L-cysteate-forming) | L-Cysteine + Sulfite -> H+ + H2S + L-Cysteate | cytosol | 4.4.1.10 | gnl_DSMZ_unitig_0_quiver_consensus_1153011_1154315 or gnl_DSMZ_unitig_0_quiver_consensus_1877737_1876727 or gnl_DSMZ_unitig_0_quiver_consensus_2509802_2508678 or gnl_DSMZ_unitig_0_quiver_consensus_958988_957942 | -
L-serine hydro-lyase (adding hydrogen sulfide, L-cysteine-forming) | H+ + L-Serine + H2S <-> H2O + L-Cysteine | cytosol | 4.2.1.22, 4.2.1.21 | gnl_DSMZ_unitig_0_quiver_consensus_2511238_2509865 | -

Genes: gnl_DSMZ_unitig_0_quiver_consensus_1153011_1154315, gnl_DSMZ_unitig_0_quiver_consensus_1877737_1876727, gnl_DSMZ_unitig_0_quiver_consensus_2509802_2508678, gnl_DSMZ_unitig_0_quiver_consensus_958988_957942, gnl_DSMZ_unitig_0_quiver_consensus_2511238_2509865

Subsystem: PWY-8359